Chlorocyclohexane and chlorobenzene degradation in an organism or community that the file does not name
Subsystem of 699034.5.definedminimal (emmamglass/reconstructor), a genome-scale metabolic model of an organism or community that the file does not name. It holds 7 reactions and 4 genes.
The model file names no subsystems; reactions are grouped by the subsystem or pathway that their identifiers have in BiGG, VMH, KEGG or MetaCyc, so a group may be only a fragment of its pathway.
The model names genes by KEGG entries, such as psuu:Psuf_018500. These are probably homologs, not this organism's own genes.

- 3-Chloro-cis,cis-muconate + H+ ⇌ Protoanemonin + CO2 + Cl- in the cytosol. rxn03691 (EC 5.5.1.1), encoded by psuu:Psuf_018500.
- Chloroacetic acid + H2O ⇌ H+ + Cl- + Glycolate in the cytosol. Chloroacetic acid halidohydrolase (EC 3.8.1.2, 3.8.1.3), encoded by cdc:CD196_1657.
- H2O + Protoanemonin ⇌ cis-Acetylacrylate + H+ in the cytosol. Protoanemonin lactonohydrolase (EC 3.1.1.45), encoded by pla:Plav_2252 or mgy:MGMSRv2__3679.
- trans-4-Carboxymethylenebut-2-en-4-olide + H2O ⇌ Maleylacetate + H+ in the cytosol. 4-carboxymethylenebut-2-en-4-olide lactonohydrolase (EC 3.1.1.45), encoded by pla:Plav_2252 or mgy:MGMSRv2__3679.
- 4-Carboxymethylenebut-2-en-4-olide + H2O ⇌ H+ + Maleylacetate in the cytosol. 4-Carboxymethylenebut-2-en-4-olide lactonohydrolase (EC 3.1.1.45), encoded by pla:Plav_2252 or mgy:MGMSRv2__3679.
- 2,5-Dichloro-carboxymethylenebut-2-en-4-olide + H2O → 2,5-Dichloro-4-oxohex-2-enedioate + H+ in the cytosol. 4-carboxymethylenebut-2-en-4-olide lactonohydrolase (EC 3.1.1.45), encoded by pla:Plav_2252 or mgy:MGMSRv2__3679.
- 2,3,5-Trichlorodienelactone + H2O → 2,3,5-Trichloromaleylacetate + H+ in the cytosol. 2,3,5-trichlorodienelactone lactonohydrolase (EC 3.1.1.45), encoded by pla:Plav_2252 or mgy:MGMSRv2__3679.

Genes: psuu:Psuf_018500, pla:Plav_2252, mgy:MGMSRv2__3679, cdc:CD196_1657